S1SBMLmodel (Ilchaffurin/Cobrapy_analysis_internship): Exchange and demand reactions
Organism: Homo sapiens
70 reactions.

Boundary reactions, external, both ways: 2-Hydroxybutanoic acid; Acetate; Acetoacetate; 2-Oxoglutarate; beta-Alanine; L-Alanine; L-Arginine; N-(L-Arginino)succinate; L-Asparagine; L-Aspartate; (R)-3-Hydroxybutanoate; Bilirubin; Biomass; Butanoic acid; Choline; Citrate; L-Citrulline; CO; CO2; Creatine; Cyanide ion; L-Cysteine; Ethanol; Fe2; Formate; Fumarate; D-Glucose; L-Glutamine; L-Glutamate; Glycine; Glycerol; H; H2O; Hydrogen sulfide; HCO3-; Hexadecanoic acid; L-Histidine; Isocitrate; L-Isoleucine; (S)-Lactate; L-Leucine; L-Lysine; (S)-Malate; 3-Mercaptolactate; L-Methionine; NAD; NADH; Ammonia; Nitric oxide; Oxygen; Oxaloacetate; Phosphatidylcholine; Phosphocreatine; Phosphatidylethanolamine; L-Phenylalanine; Orthophosphate; Propanoate; L-Proline; Phosphatidylserine; L-Serine; Sulfite; Succinate; Thiocyanate; L-Threonine; L-Tryptophan; Thiosulfate; L-Tyrosine; Urea; L-Valine; Folate.